One subsystem of Lreu_from_iNF517 (Lactobacillus_reuteri_MM41A_GEM), a genome-scale metabolic model of GEM for L.reuteri by templateiNF517: 4 reactions and 4 genes.
The model file names no subsystems; reactions are grouped by the subsystem or pathway that their identifiers have in BiGG, VMH, KEGG or MetaCyc, so a group may be only a fragment of its pathway.

1. Acetate kinase, EC 2.7.2.1, 2.7.2.15
   Acetate + ATP <-> Acetyl phosphate + ADP  (cytosol)
   Genes: MBLCLPDI_00611

2. Phosphotransacetylase, EC 2.3.1.8
   Acetyl-CoA + Phosphate <-> Acetyl phosphate + CoA  (cytosol)
   Genes: MBLCLPDI_00439

3. Alcohol dehydrogenase (ethanol), EC 1.1.1.1, 1.1.1.71
   Ethanol + NAD+ <-> Acetaldehyde + H+ + NADH  (cytosol)
   Genes: MBLCLPDI_01747 or MBLCLPDI_00350

4. Acetaldehyde dehydrogenase (acetylating), EC 1.2.1.10
   Acetaldehyde + CoA + NAD+ <-> Acetyl-CoA + H+ + NADH  (cytosol)
   Genes: MBLCLPDI_00350

Subsystem: Pyruvate metabolism